A KEGG organism pathway
Organism: Paenibacillus kyungheensis (Prokaryotes > Bacteria > Bacilli > Paenibacillus)
The steps and any description are KEGG's general ones. This genome's genes are matched to them by orthology.
Only part of this genome's gene assignments is listed here.

## Reactions
Nitrite => Ammonia. Ammonia + 3 NAD+ + 2 H2O <=> Nitrite + 3 NADH + 3 H+ (R00787, EC 1.7.1.4). Catalysed by nitrite reductase [NAD(P)H] small subunit: nirD (PQ456_04260), nirD (PQ456_20780); nitrite reductase [NAD(P)H] large subunit: nirB (PQ456_04255), PQ456_05260, nirB (PQ456_20775).

This pathway is Nitrogen cycle - Paenibacillus kyungheensis.
KEGG pathway pka01310
Class: Pathway map

This map is essentially the same as map00910 Nitrogen metabolism, but an emphasis here is how chemical compounds are transformed as a biogeochemical cycle and how different microorganisms are involved in specific transformation processes represented by KEGG module M numbers. They include: nitrogen fixation of converting atmospheric nitrogen to ammonia by diazotrophs, such as Rhizobium and Klebsiella, nitrification or oxidation of ammonia to nitrite and nitrate by denitrifying bacteria, such as Nitrosospira, denitrification or reduction of nitrate ultimately to molecular nitrogen by denitrifying bacteria, such as Pseudomonas, dissimilatory nitrate reduction from nitrate to ammonia by many bacteria including Enterobacteria, and annamox or anaerobic ammonium oxidation for conversion of nitrite and ammonium ion directly to molecular nitrogen by certain Planctomycetota. In the nitrogen cycle, eukaryotes are involved only in the energy-consuming assimilatory nitrate reduction. More details of organism groups responsible for each transformation step can be viewed from Taxonomy mapping.

## Modules complete in this genome
Assimilatory nitrate reduction, nitrate => ammonia (M00531)
